One subsystem of AGORA2 Streptococcus pneumoniae GA14373, a genome-scale metabolic model of Streptococcus pneumoniae GA14373, version 2.01: 11 reactions and 10 genes.

1. adenylsuccinate lyase, EC 4.3.2.2
   N6-(1,2-Dicarboxyethyl)-AMP <=> AMP + Fumarate  (cytosol)
   Genes: CN81_RS04010
   Rhea 16856; KEGG R01083; MetaNetX MNXR95493

2. adenylosuccinate lyase, EC 4.3.2.2
   (S)-2-[5-Amino-1-(5-phospho-D-ribosyl)imidazole-4-carboxamido]succinate <=> 5-Amino-1-(5-Phospho-D-ribosyl)imidazole-4-carboxamide + Fumarate  (cytosol)
   Genes: CN81_RS04010
   MetaNetX MNXR95494

3. Phosphoribosylaminoimidazolecarboxamide Formyltransferase, EC 2.1.2.3
   10-Formyltetrahydrofolate + 5-Amino-1-(5-Phospho-D-ribosyl)imidazole-4-carboxamide <=> 5-Formamido-1-(5-phospho-D-ribosyl)imidazole-4-carboxamide + 5,6,7,8-Tetrahydrofolate  (cytosol)
   Genes: 760776.3.98_12.peg
   Rhea 22195; KEGG R04560; MetaNetX MNXR95639

4. IMP Cyclohydrolase, EC 2.1.2.3, 3.5.4.10
   H2O + IMP <=> 5-Formamido-1-(5-phospho-D-ribosyl)imidazole-4-carboxamide  (cytosol)
   Genes: 760776.3.98_12.peg
   Rhea 18448; KEGG R01127; MetaNetX MNXR100783

5. Glutamine Phosphoribosyldiphosphate Amidotransferase, EC 2.4.2.14
   L-glutamine + H2O + 5-Phospho-alpha-D-ribose 1-diphosphate => L-glutamate + Diphosphate + 5-Phospho-beta-D-ribosylamine  (cytosol)
   Genes: 760776.3.94.peg
   Rhea 14908; KEGG R01072; MetaNetX MNXR100287

6. phosphoribosylglycinamide synthetase, EC 6.3.4.13
   ATP + Glycine + 5-Phospho-beta-D-ribosylamine => ADP + N1-(5-Phospho-D-ribosyl)glycinamide + H+ + phosphate  (cytosol)
   Genes: 760776.3.99.peg
   MetaNetX MNXR69784

7. phosphoribosylglycinamide formyltransferase, irreversible, EC 2.1.2.2
   10-Formyltetrahydrofolate + N1-(5-Phospho-D-ribosyl)glycinamide => N2-Formyl-N1-(5-phospho-D-ribosyl)glycinamide + H+ + 5,6,7,8-Tetrahydrofolate  (cytosol)
   Genes: 760776.3.96_3.peg
   MetaNetX MNXR2551

8. Phosphoribosylformylglycinamidine Synthase, EC 6.3.5.3
   ATP + N2-Formyl-N1-(5-phospho-D-ribosyl)glycinamide + L-glutamine + H2O => ADP + 2-(Formamido)-N1-(5-phospho-D-ribosyl)acetamidine + L-glutamate + H+ + phosphate  (cytosol)
   Genes: 760776.3.93_5_6.peg or 760776.3.93_5_6.peg
   MetaNetX MNXR103165

9. phosphoribosylaminoimidazole synthase, EC 6.3.3.1
   ATP + 2-(Formamido)-N1-(5-phospho-D-ribosyl)acetamidine => ADP + 5-amino-1-(5-phospho-D-ribosyl)imidazole + 2 H+ + phosphate  (cytosol)
   Genes: 760776.3.95_8.peg
   MetaNetX MNXR103157

10. Phosphoribosylaminoimidazole carboxylase, EC 4.1.1.21
   5-amino-1-(5-phospho-D-ribosyl)imidazole + ATP + Bicarbonate => 5-amino-1-(5-phospho-D-ribosyl)imidazole-4-carboxylate + ADP + H+ + phosphate  (cytosol)
   Genes: 760776.3.102_9.peg
   MetaNetX MNXR79878

11. phosphoribosylaminoimidazolesuccinocarboxamide synthase, EC 6.3.2.6
   5-amino-1-(5-phospho-D-ribosyl)imidazole-4-carboxylate + L-aspartate + ATP => (S)-2-[5-Amino-1-(5-phospho-D-ribosyl)imidazole-4-carboxamido]succinate + ADP + H+ + phosphate  (cytosol)
   Genes: 760776.3.91_10.peg or 760776.3.92_10.peg
   MetaNetX MNXR103158

Subsystem: Purine synthesis